Pathway: Nitrogen cycle - Spirosoma montaniterrae
KEGG pathway smon01310
Organism: Spirosoma montaniterrae (Prokaryotes > Bacteria > Bacteroidota > Spirosoma)
The steps and any description are KEGG's general ones. This genome's genes are matched to them by orthology.
Class: Pathway map

[Assimilatory nitrate reduction, nitrate => ammonia (module M00531, partly present)]
(1) Nitrate => Nitrite. Nitrite + H2O + 2 Oxidized ferredoxin <=> Nitrate + 2 Reduced ferredoxin (R00791, EC 1.7.7.2). Catalysed by ferredoxin-nitrate reductase: AWR27_22165.
(2) Nitrite => Ammonia. Ammonia + 3 NAD+ + 2 H2O <=> Nitrite + 3 NADH + 3 H+ (R00787, EC 1.7.1.15). Catalysed by nitrite reductase (NADH) large subunit: AWR27_22140; nitrite reductase (NADH) small subunit: AWR27_22145.
